aliphatic glucosinolate biosynthesis, side chain elongation cycle in an organism or community that the file does not name
Subsystem of Generated from BioCyc Pathway/Genome Database (SystemsBioinformatics/pub-data), a genome-scale metabolic model of an organism or community that the file does not name. It holds 10 reactions and 1 gene.
The model file names no subsystems; reactions are grouped by the subsystem or pathway that their identifiers have in BiGG, VMH, KEGG or MetaCyc, so a group may be only a fragment of its pathway.

1. RXN-18200
   3-[(7'-methylthio)heptyl]malate + NAD+ <=> 3-isopropyl-10-(methylthio)-2-oxodecanoate + NADH + H+  (CCO-CYTOSOL)
   Genes: BP1483
   Note: BIOCYC: RXN-18200

2. RXN-18201
   3-isopropyl-10-(methylthio)-2-oxodecanoate + H+ => 10-(methylthio)-2-oxodecanoate + CO2  (CCO-CYTOSOL)
   Note: BIOCYC: RXN-18201

3. RXN-18202
   3-[(6'-methylthio)hexyl]malate + NAD+ <=> 3-isopropyl-9-(methylthio)-2-oxononanoate + NADH + H+  (CCO-CYTOSOL)
   Genes: BP1483
   Note: BIOCYC: RXN-18202

4. RXN-18203
   3-isopropyl-9-(methylthio)-2-oxononanoate + H+ => 9-(methylthio)-2-oxononanoate + CO2  (CCO-CYTOSOL)
   Note: BIOCYC: RXN-18203

5. RXN-18204
   3-[(5'-methylthio)pentyl]malate + NAD+ <=> 3-isopropyl-8-(methylthio)-2-oxooctanoate + NADH + H+  (CCO-CYTOSOL)
   Genes: BP1483
   Note: BIOCYC: RXN-18204

6. RXN-18205
   3-isopropyl-8-(methylthio)-2-oxooctanoate + H+ => 8-(methylthio)-2-oxooctanoate + CO2  (CCO-CYTOSOL)
   Note: BIOCYC: RXN-18205

7. RXN-18206
   3-[(4'-methylthio)butyl]malate + NAD+ <=> 3-isopropyl-7-(methylthio)-2-oxoheptanoate + NADH + H+  (CCO-CYTOSOL)
   Genes: BP1483
   Note: BIOCYC: RXN-18206

8. RXN-18207
   3-isopropyl-7-(methylthio)-2-oxoheptanoate + H+ => 7-(methylthio)-2-oxoheptanoate + CO2  (CCO-CYTOSOL)
   Note: BIOCYC: RXN-18207

9. RXN-18208
   3-[(3'-methylthio)propyl]malate + NAD+ <=> 3-isopropyl-6-(methylthio)-2-oxohexanoate + NADH + H+  (CCO-CYTOSOL)
   Genes: BP1483
   Note: BIOCYC: RXN-18208

10. RXN-18209
   3-isopropyl-6-(methylthio)-2-oxohexanoate + H+ => 6-(methylthio)-2-oxohexanoate + CO2  (CCO-CYTOSOL)
   Note: BIOCYC: RXN-18209